One subsystem of AGORA2 Escherichia coli KTE142, a genome-scale metabolic model of Escherichia coli KTE142, version 2.01: 9 reactions and 8 genes.

reaction | equation | compartment | EC | gene rule | PMID
(S)-3-Hydroxybutanoyl-coa[c] 3-epimerase | (S)-3-hydroxybutanoyl-CoA(4-) <-> (R)-3-hydroxybutanoyl-CoA(4-) | cytosol | 5.1.2.3 | (A1YU_RS13375 or A1YU_RS05690) or (A1YU_RS13375 or A1YU_RS05690) | -
Acetyl-CoA:acetoacetyl-CoA transferase, reversible | Acetoacetyl-CoA + Acetate <-> Acetoacetate + Acetyl-CoA | cytosol | 2.8.3.8 | A1YU_RS16745 and A1YU_RS16745 | -
(R)-3-Hydroxybutanoate:NAD+ oxidoreductase | (R)-3-hydroxybutyrate + NAD+ <-> Acetoacetate + H+ + NADH | cytosol | 1.1.1.30 | A1YU_RS11510 | -
Acetyl-CoA:butyrate-CoA transferase, reversible | Acetate + Butanoyl-CoA <-> Acetyl-CoA + Butyrate | cytosol | 2.8.3.8 | A1YU_RS16745 and A1YU_RS16745 | -
glutaryl-CoA dehydrogenase | FAD + glutaryl-CoA(5-) + H+ -> crotonoyl-CoA(4-) + CO2 + FADH2 | cytosol | 1.3.8.6 | - | -
acyl-CoA dehydrogenase (butanoyl-CoA) | crotonoyl-CoA(4-) + H+ + NADH <-> Butanoyl-CoA + NAD+ | cytosol | 1.3.8.1 | A1YU_RS01690 | -
malate decarboxylating oxidoreductase (decarboxylating) | D-Malate + NAD+ -> CO2 + NADH + Pyruvate | cytosol | 1.1.1.83 | A1YU_RS16240 and A1YU_RS16240 | -
succinate-semialdehyde dehydrogenase (NAD), reversible | H2O + NAD+ + Succinic semialdehyde <-> 2 H+ + NADH + Succinate | cytosol | 1.2.1.16, 1.2.1.24 | A1YU_RS17805 | -
succinate-semialdehyde dehydrogenase (NADP), reversible | H2O + NADP+ + Succinic semialdehyde <-> 2 H+ + NADPH + Succinate | cytosol | 1.2.1.16 | A1YU_RS11890 | -

Subsystem: Butanoate metabolism